List of metabolite (bioasp/meneco): O-antigen building blocks biosynthesis (E. coli)
Organism: an organism or community that the file does not name
3 reactions.
The model file names no subsystems; reactions are grouped by the subsystem or pathway that their identifiers have in BiGG, VMH, KEGG or MetaCyc, so a group may be only a fragment of its pathway.

1. UTP:N-acetyl-alpha-D-glucosamine-1-phosphate uridylyltransferase (NAG1P-URIDYLTRANS-RXN)
   H+ + UTP + 2-acetamido-2-deoxy-1-O-phosphonato-alpha-D-glucopyranose -> PPi + UDP-N-acetylglucosamine  (COO)

2. UDP-D-galactopyranose furanomutase (GALPMUT-RXN)
   UDP-D-galactopyranose <-> UDP-D-galacto-1,4-furanose  (COO)

3. D-fructose-6-phosphate amidotransferase (L-GLN-FRUCT-6-P-AMINOTRANS-RXN)
   L-Glutamine + 6-O-phosphonato-beta-D-fructofuranose -> L-Glutamate + |D-GLUCOSAMINE-6-P|  (COO)